# Carbon fixation in photosynthetic organisms - Novosphingobium sp. Gsoil 351
KEGG pathway nog00710
Organism: Novosphingobium sp. Gsoil 351 (Prokaryotes > Bacteria > Alphaproteobacteria > Novosphingobium)
Genes are placed on KEGG's reference pathway by orthology. The organism may not use every step.
Only part of this genome's gene assignments is listed here.
Class: Metabolism > Energy metabolism

## CAM (Crassulacean acid metabolism), dark (module M00168, complete in this genome)
(1) Phosphoenolpyruvate + CO2 => Oxaloacetate. Orthophosphate + Oxaloacetate <=> H2O + Phosphoenolpyruvate + CO2 (R00345, EC 4.1.1.31). Catalysed by phosphoenolpyruvate carboxylase: GKE62_00410.
(2) Oxaloacetate => (S)-Malate. (S)-Malate + NAD+ <=> Oxaloacetate + NADH + H+ (R00342, EC 1.1.1.37). Catalysed by malate dehydrogenase: mdh (GKE62_06815).

## CAM (Crassulacean acid metabolism), light (module M00169, complete in this genome)
(1) (S)-Malate <=> Pyruvate + CO2. (S)-Malate + NADP+ <=> Pyruvate + CO2 + NADPH + H+ (R00216, EC 1.1.1.40). Catalysed by malate dehydrogenase (oxaloacetate-decarboxylating)(NADP+): GKE62_09220.
(2) Pyruvate => Phosphoenolpyruvate. ATP + Pyruvate + Orthophosphate <=> AMP + Phosphoenolpyruvate + Diphosphate (R00206, EC 2.7.9.1). Catalysed by pyruvate, orthophosphate dikinase: GKE62_02260.

## Reductive pentose phosphate cycle (Calvin cycle) (module M00165, partly present)
(1) CO2 + D-Ribulose 1,5-bisphosphate => 3-Phospho-D-glycerate. D-Ribulose 1,5-bisphosphate + CO2 + H2O <=> 2 3-Phospho-D-glycerate (R00024, EC 4.1.1.39). Catalysed by ribulose-bisphosphate carboxylase large chain: GKE62_08365; ribulose-bisphosphate carboxylase small chain: GKE62_08370.
(2) 3-Phospho-D-glycerate => 3-Phospho-D-glyceroyl phosphate. ATP + 3-Phospho-D-glycerate <=> ADP + 3-Phospho-D-glyceroyl phosphate (R01512, EC 2.7.2.3). Catalysed by phosphoglycerate kinase: pgk (GKE62_01520).
(3) 3-Phospho-D-glyceroyl phosphate => D-Glyceraldehyde 3-phosphate. D-Glyceraldehyde 3-phosphate + Orthophosphate + NAD+ <=> 3-Phospho-D-glyceroyl phosphate + NADH + H+ (R01061, EC 1.2.1.12). Catalysed by glyceraldehyde 3-phosphate dehydrogenase (phosphorylating): gap (GKE62_01525).
(4) D-Glyceraldehyde 3-phosphate <=> Glycerone phosphate (R01015, EC 5.3.1.1). Catalysed by triosephosphate isomerase (TIM): GKE62_04035.
(5) D-Glyceraldehyde 3-phosphate + Glycerone phosphate => D-Fructose 1,6-bisphosphate. D-Fructose 1,6-bisphosphate <=> Glycerone phosphate + D-Glyceraldehyde 3-phosphate (R01068, EC 4.1.2.13). Catalysed by fructose-bisphosphate aldolase, class I: GKE62_01510; fructose-bisphosphate aldolase, class II: fba (GKE62_08360).
(6) D-Fructose 1,6-bisphosphate => D-Fructose 6-phosphate. D-Fructose 1,6-bisphosphate + H2O <=> D-Fructose 6-phosphate + Orthophosphate (R00762, EC 3.1.3.11). Catalysed by fructose-1,6-bisphosphatase I: GKE62_08350; fructose-1,6-bisphosphatase II / sedoheptulose-1,7-bisphosphatase: glpX (GKE62_09410).
(7) D-Fructose 6-phosphate + D-Glyceraldehyde 3-phosphate => D-Erythrose 4-phosphate + D-Xylulose 5-phosphate. Reaction R01067.
(8) D-Erythrose 4-phosphate + Glycerone phosphate => Sedoheptulose 1,7-bisphosphate. Sedoheptulose 1,7-bisphosphate <=> Glycerone phosphate + D-Erythrose 4-phosphate (R01829, EC 4.1.2.13). Catalysed by fructose-bisphosphate aldolase, class I: GKE62_01510; fructose-bisphosphate aldolase, class II: fba.
(9) From the product of step 7: D-Erythrose 4-phosphate + D-Fructose 6-phosphate => Sedoheptulose 7-phosphate + D-Glyceraldehyde 3-phosphate. Sedoheptulose 7-phosphate + D-Glyceraldehyde 3-phosphate <=> D-Erythrose 4-phosphate + D-Fructose 6-phosphate (R08575, EC 2.2.1.2). Catalysed by transaldolase: fsa (GKE62_01930).
(10) From the product of step 8: Sedoheptulose 1,7-bisphosphate => Sedoheptulose 7-phosphate. Sedoheptulose 1,7-bisphosphate + H2O <=> Sedoheptulose 7-phosphate + Orthophosphate (R01845, EC 3.1.3.11, 3.1.3.37). Catalysed by fructose-1,6-bisphosphatase II / sedoheptulose-1,7-bisphosphatase: glpX.
(11) Sedoheptulose 7-phosphate + D-Glyceraldehyde 3-phosphate => D-Ribose 5-phosphate + D-Xylulose 5-phosphate. Reaction R01641.
(12) D-Ribose 5-phosphate <=> D-Ribulose 5-phosphate (R01056, EC 5.3.1.6). Catalysed by ribose 5-phosphate isomerase B: rpiB (GKE62_04415).
(13) From the product of step 11: D-Xylulose 5-phosphate => D-Ribulose 5-phosphate. D-Ribulose 5-phosphate <=> D-Xylulose 5-phosphate (R01529, EC 5.1.3.1). Catalysed by ribulose-phosphate 3-epimerase: GKE62_14240.
(14) D-Ribulose 5-phosphate => D-Ribulose 1,5-bisphosphate. ATP + D-Ribulose 5-phosphate <=> ADP + D-Ribulose 1,5-bisphosphate (R01523, EC 2.7.1.19). Catalysed by phosphoribulokinase: GKE62_08355.

## Modules complete in this genome
  CAM (Crassulacean acid metabolism), dark (M00168)
  CAM (Crassulacean acid metabolism), light (M00169)
